Lactobacillus fermentum strain LfQi6 (Tjmoutinho/Lactobacillus): Citrate cycle (TCA cycle)
Organism: Limosilactobacillus fermentum
3 reactions and 4 genes.
The model file names no subsystems; reactions are grouped by the subsystem or pathway that their identifiers have in BiGG, VMH, KEGG or MetaCyc, so a group may be only a fragment of its pathway.

1. (S)-malate hydro-lyase (fumarate-forming), EC 4.2.1.2
   L-Malate <-> H2O + Fumarate  (cytosol)
   Genes: 1613__SBML_DOT SBML_DOT__peg_._556

2. Isocitrate:NADP+ oxidoreductase (decarboxylating), EC 1.1.1.42
   NADP + Isocitrate <-> NADPH + H+ + Oxalosuccinate  (cytosol)
   Genes: 1613__SBML_DOT SBML_DOT__peg_._1059 or 1613__SBML_DOT SBML_DOT__peg_._1060

3. oxalosuccinate carboxy-lyase (2-oxoglutarate-forming), EC 1.1.1.42, 4.1.1.-
   H+ + Oxalosuccinate -> CO2 + 2-Oxoglutarate  (cytosol)
   Genes: 1613__SBML_DOT SBML_DOT__peg_._1059 or 1613__SBML_DOT SBML_DOT__peg_._1060